iJNP4SB_ME (SBGlab/PET2PHA): Alanine and Aspartate Metabolism
Organism: Pseudomonas putida KT2440
8 reactions and 11 genes.

1. alanine racemase (ALAR), EC 5.1.1.1
   L_Alanine <-> D_Alanine  (cytosol)
   Genes: PP_5269 or PP_3722

2. L alanine transaminase (ALATA_L), EC 2.6.1.2
   L_Alanine + 2_Oxoglutarate <-> Pyruvate + L_Glutamate  (cytosol)
   Genes: PP_1872 or PP_0817

3. aspartate transaminase (ASPTA), EC 2.6.1.1
   2_Oxoglutarate + L_Aspartate <-> L_Glutamate + Oxaloacetate  (cytosol)
   Genes: PP_3721 or PP_1972

4. L asparaginase (ASNNpp), EC 3.5.1.1, 3.5.1.38, 3.5.5.4
   H2O + L_Asparagine -> L_Aspartate + Ammonium  (periplasm)
   Genes: PP_2453

5. glutaminase (GLUNpp), EC 1.4.1.13, 1.4.7.1, 3.5.1.2
   H2O + L_Glutamine -> Ammonium + L_Glutamate  (periplasm)
   Genes: PP_2453

6. L asparaginase (ASNN), EC 3.5.1.1, 3.5.1.38, 3.5.5.4
   H2O + L_Asparagine -> Ammonium + L_Aspartate  (cytosol)
   Genes: PP_0495 or PP_1160

7. asparagine synthase glutamine hydrolysing (ASNS1), EC 6.3.5.4
   ATP + H2O + L_Glutamine + L_Aspartate -> H + AMP + Diphosphate + L_Glutamate + L_Asparagine  (cytosol)
   Genes: PP_1750

8. L aspartase (ASPT), EC 4.3.1.1
   L_Aspartate -> Ammonium + Fumarate  (cytosol)
   Genes: PP_5338